AGORA2 Salmonella enterica subsp enterica serovar Heidelberg str 41566: Tyrosine metabolism
Organism: Salmonella enterica subsp enterica serovar Heidelberg str 41566
23 reactions and 32 genes.

1. 3, 4-Dihydroxyphenylethyleneglycol:NAD+ Oxidoreductase, EC 1.1.1.1
   3,4-Dihydroxymandelaldehyde + H+ + NADH <=> 3,4-Dihydroxyphenylethyleneglycol + NAD+  (cytosol)
   Genes: WP_000864920.1 or SEEH1566_RS42765 or SEEH1566_RS39035 or WP_000152574.1 or SEEH1566_RS28020

2. 3-Hydroxyphenylacetate,NADH:oxygen oxidoreductase (3-hydroxylating), EC 1.14.13.3
   3-Hydroxyphenylacetate + H+ + NADH + O2 => (3,4-dihydroxyphenyl)acetate + H2O + NAD+  (cytosol)
   Genes: SEEH1566_RS47030

3. 3,4-dihydroxyphenylacetate 2,3-dioxygenase, EC 1.13.11.15
   (3,4-dihydroxyphenyl)acetate + O2 => 5-Carboxymethyl-2-hydroxymuconate semialdehyde + H+  (cytosol)
   Genes: (WP_000516978.1 or SEEH1566_RS47050) or (SEEH1566_RS47050 or WP_000516978.1)

4. 4 carboxy 2 hydroxymuconate 6 semialdehyde dehydrogenase, EC 1.1.1.312
   5-Carboxymethyl-2-hydroxymuconate semialdehyde + H2O + NAD+ => 5-Carboxymethyl-2-hydroxymuconate + 2 H+ + NADH  (cytosol)
   Genes: WP_000723524.1 or SEEH1566_RS47045

5. 5 carboxymethyl 2 hydroxymuconate delta isomerase, EC 5.3.3.10
   5-Carboxymethyl-2-hydroxymuconate <=> 5-Carboxy-2-oxohept-3-enedioate  (cytosol)
   Genes: SEEH1566_RS47055

6. 5 carboxy 2 oxohept 3 enedioate decarboxylation, EC 4.1.1.68
   5-Carboxy-2-oxohept-3-enedioate + H+ => 2-Hydroxyhepta-2-4-dienedioate + CO2  (cytosol)
   Genes: SEEH1566_RS47040

7. 2-hydroxyhepta-2,4-diene-1,7-dioate isomerase, EC 4.1.1.68
   2-Hydroxyhepta-2-4-dienedioate <=> 2-Oxohept-3-ene-1,7-dioate  (cytosol)
   Genes: WP_000679220.1 or SEEH1566_RS47040

8. 2-oxo-hept-3-ene-1,7-dioate hydratase, EC 4.2.1.-
   2-Oxohept-3-ene-1,7-dioate + H2O => 2,4-Dihydroxyhept-2-enedioate  (cytosol)
   Genes: SEEH1566_RS47060 or WP_000884795.1

9. 2,4-dihydroxyhept-2-ene-1,7-dioic acid aldolase, EC 4.1.2.52
   2,4-Dihydroxyhept-2-enedioate => Pyruvate + Succinic semialdehyde  (cytosol)
   Genes: SEEH1566_RS47065

10. 4- (2-Aminoethyl)-1, 2-Benzenediol:Oxygen Oxidoreductase (Deaminating) (Flavin-Containing), EC 1.4.3.21, 1.4.3.4, 1.4.9.2, 1.4.99.4
   Dopamine + H2O + O2 => 3,4-Dihydroxyphenylacetaldehyde + Hydrogen peroxide + Ammonium  (cytosol)
   Genes: WP_001094307.1

11. Gentisate:oxygen 1,2-oxidoreductase (decyclizing)
   2,5-dihydroxybenzoate + O2 <=> H+ + Maleylpyruvate  (cytosol)
   Genes: WP_001289857.1 or SEEH1566_RS42340

12. 3-Maleylpyruvate cis-trans-isomerase
   Maleylpyruvate <=> 3-Fumarylpyruvate  (cytosol)
   Genes: WP_000969434.1 or WP_000861341.1

13. Arogenate dehydrogenase (NAD+), EC 1.3.1.43
   L-Arogenate + NAD+ <=> CO2 + NADH + L-tyrosine  (cytosol)
   Genes: 1124942.3.3543_10_23.peg

14. 2-iminoacetate synthase
   S-Adenosyl-L-methionine + NADPH + L-tyrosine <=> 5-Deoxyadenosine + H+ + Iminoglycine + L-methionine + NADP+ + p-Cresol  (cytosol)
   Genes: 1124942.3.3446.peg

15. Tyrosine Transaminase, EC 2.6.1.1, 2.6.1.5, 2.6.1.57, 2.6.1.9
   2-Oxoglutarate + L-tyrosine <=> 3-(4-hydroxyphenyl)pyruvate + L-glutamate  (cytosol)
   Genes: 1124942.3.1162_16.peg or 1124942.3.2626_21.peg or 1124942.3.2989_21.peg or 1124942.3.3599_20.peg or 1124942.3.4588_21.peg

16. 4-Hydroxyphenylpyruvate:oxygen oxidoreductase (decarboxylating)
   2 3-(4-hydroxyphenyl)pyruvate + O2 => 2 4-hydroxyphenylacetate + 2 CO2  (cytosol)
   Genes: WP_000815309.1

17. 4-hydroxyphenylacetate,nadh[c]:oxygen oxidoreductase (3-hydroxylating), EC 1.14.13.3
   4-hydroxyphenylacetate + H+ + NADH + O2 => (3,4-dihydroxyphenyl)acetate + H2O + NAD+  (cytosol)
   Genes: SEEH1566_RS47030

18. Methylamine Oxidase, EC 1.4.3.6
   H2O + methylammonium + O2 => formaldehyde + Hydrogen peroxide + Ammonium  (cytosol)
   Genes: WP_001094307.1

19. prephenate dehydrogenase, EC 1.3.1.12
   NAD+ + Prephenate => 3-(4-hydroxyphenyl)pyruvate + CO2 + NADH  (cytosol)
   Genes: 1124942.3.3543_10_23.peg

20. PrephenateNADP+ oxidoreductase(decarboxylating), EC 1.3.1.13
   NADP+ + Prephenate => 3-(4-hydroxyphenyl)pyruvate + CO2 + NADPH  (cytosol)
   Genes: SEEH1566_RS41600

21. ATP:[protein]-L-tyrosine O-phosphotransferase (receptor-type)
   ATP + H+ + Protein tyrosine <=> Protein Tyrosine Phosphate + ADP  (cytosol)
   Genes: WP_001145342.1

22. Catechol O-Methyltransferase, EC 2.1.1.6
   S-Adenosyl-L-methionine + Tyramine => N-methyltyraminium + S-Adenosyl-L-homocysteine + H+  (cytosol)
   Genes: SEEH1566_RS28925

23. Tyramine:Oxygen Oxidoreductase (Deaminating) (Flavin-Containing) (Cytosol), EC 1.4.3.21, 1.4.3.4, 1.4.9.2, 1.4.99.4
   H2O + O2 + Tyramine => (4-hydroxyphenyl)acetaldehyde + Hydrogen peroxide + Ammonium  (cytosol)
   Genes: WP_001094307.1

Genes: 1124942.3.3446.peg, WP_000864920.1, SEEH1566_RS42765, SEEH1566_RS39035, WP_000152574.1, SEEH1566_RS28020, WP_000815309.1, SEEH1566_RS47030, WP_001094307.1, WP_000723524.1, SEEH1566_RS47045, SEEH1566_RS47040, SEEH1566_RS47055, SEEH1566_RS47065, WP_000516978.1, SEEH1566_RS47050, WP_001289857.1, SEEH1566_RS42340, WP_000679220.1, 1124942.3.3543_10_23.peg, WP_000969434.1, WP_000861341.1, SEEH1566_RS47060, WP_000884795.1, SEEH1566_RS41600, WP_001145342.1, SEEH1566_RS28925, 1124942.3.1162_16.peg, 1124942.3.2626_21.peg, 1124942.3.2989_21.peg, 1124942.3.3599_20.peg, 1124942.3.4588_21.peg